Glyoxylate and dicarboxylate metabolism in an organism or community that the file does not name
Subsystem of SRR9220211.asm1 (Gibbons-Lab/2021_microbiome_course_data), a genome-scale metabolic model of an organism or community that the file does not name. It holds 6 reactions and 9 genes.
The model file names no subsystems; reactions are grouped by the subsystem or pathway that their identifiers have in BiGG, VMH, KEGG or MetaCyc, so a group may be only a fragment of its pathway.

reaction | equation | compartment | EC | gene rule | PMID
DDPGA: 2-dehydro-3-deoxy-phosphogluconate aldolase | 4 Hydroxy 2 oxoglutarate <-> Glyoxylate + Pyruvate | cytosol | 4.1.3.16, 4.1.3.42 | k141_104_10 or (k141_270_26 and k141_270_33) | -
GLXO1: Glyoxylate oxidase | Glyoxylate + H2O + NAD+ -> 2 H+ + NADH + Oxalate | cytosol | - | k141_435_13 or k141_468_20 or k141_677_24 | -
GLXO3r: Glyoxylate dehydrogenase | Glyoxylate + H2O + O2 -> Hydrogen peroxide + H+ + Oxalate | cytosol | 1.2.3.5 | k141_104_6 | -
SPT_syn: Serine-glyoxilate aminotransferase | Glyoxylate + L-Serine <-> Glycine + Hydroxypyruvate | cytosol | 2.6.1.45 | - | -
HBCHLR: (3R)-3-Hydroxybutanoyl-CoA hydro-lyase | (R)-3-Hydroxybutyryl-CoA <-> Crotonoyl-CoA + H2O | cytosol | 4.2.1.55 | k141_12_9 | -
TRSARyr: Tartronate semialdehyde reductase (NADP) | 2-Hydroxy-3-oxopropanoate + H+ + NADPH -> (R)-Glycerate + NADP+ | cytosol | - | k141_555_50 | -

Genes: k141_104_10, k141_270_26, k141_270_33, k141_435_13, k141_468_20, k141_677_24, k141_104_6, k141_12_9, k141_555_50